One subsystem of iLF517_blood.smbl (St659/SodalisFBAEvolution), a genome-scale metabolic model of an organism or community that the file does not name: 18 reactions.
The model file names no subsystems; reactions are grouped by the subsystem or pathway that their identifiers have in BiGG, VMH, KEGG or MetaCyc, so a group may be only a fragment of its pathway.

reaction | equation | compartment | EC | gene rule | PMID
3-deoxy-D-arabino-heptulosonate 7-phosphate synthetase | D-Erythrose 4-phosphate + H2O + Phosphoenolpyruvate <-> 2-Dehydro-3-deoxy-D-arabino-heptonate 7-phosphate + Phosphate | cytosol | 2.5.1.54 | - | -
3-dehydroquinate synthase | 2-Dehydro-3-deoxy-D-arabino-heptonate 7-phosphate -> 3-Dehydroquinate + Phosphate | cytosol | 4.2.3.4 | - | -
Phenylalanine transaminase | 2-Oxoglutarate + L-Phenylalanine <-> L-Glutamate + Phenylpyruvate | cytosol | 2.6.1.1, 2.6.1.5, 2.6.1.57 | - | -
Tyrosine transaminase | 2-Oxoglutarate + L-Tyrosine <-> 3-(4-Hydroxyphenyl)pyruvate + L-Glutamate | cytosol | 2.6.1.1, 2.6.1.5, 2.6.1.57 | - | -
Shikimate dehydrogenase | 3-Dehydroshikimate + H+ + NADPH -> NADP+ + Shikimate | cytosol | 1.1.1.25, 1.1.1.282 | - | -
Shikimate kinase | ATP C10H12N5O13P3 + Shikimate -> ADP C10H12N5O10P2 + H+ + Shikimate 5-phosphate | cytosol | 2.7.1.71 | - | -
3-phosphoshikimate 1-carboxyvinyltransferase | Phosphoenolpyruvate + Shikimate 5-phosphate <-> 5-O-(1-Carboxyvinyl)-3-phosphoshikimate + Phosphate | cytosol | 2.5.1.19 | - | -
Chorismate synthase | 5-O-(1-Carboxyvinyl)-3-phosphoshikimate -> Chorismate + Phosphate | cytosol | 4.2.3.5 | - | -
Anthranilate synthase | Chorismate + L-Glutamine -> Anthranilate + L-Glutamate + H+ + Pyruvate | cytosol | 4.1.3.27 | - | -
Anthranilate phosphoribosyltransferase | Anthranilate + 5-Phospho-alpha-D-ribose 1-diphosphate -> Diphosphate + N-(5-Phospho-D-ribosyl)anthranilate | cytosol | 2.4.2.18 | - | -
Phosphoribosylanthranilate isomerase (irreversible) | N-(5-Phospho-D-ribosyl)anthranilate -> 1-(2-Carboxyphenylamino)-1-deoxy-D-ribulose 5-phosphate | cytosol | 5.3.1.24 | - | -
Indole-3-glycerol-phosphate synthase | 1-(2-Carboxyphenylamino)-1-deoxy-D-ribulose 5-phosphate + H+ -> C'-(3-Indolyl)-glycerol 3-phosphate + CO2 + H2O | cytosol | 4.1.1.48 | - | -
Tryptophan synthase (indoleglycerol phosphate) | C'-(3-Indolyl)-glycerol 3-phosphate + L-Serine -> Glyceraldehyde 3-phosphate + H2O + L-Tryptophan | cytosol | 4.2.1.20 | - | -
Tryptophan synthase (indoleglycerol phosphate) | C'-(3-Indolyl)-glycerol 3-phosphate <-> Glyceraldehyde 3-phosphate + Indole | cytosol | 4.1.2.8, 4.2.1.20 | - | -
Tryptophan synthase (indole) | Indole + L-Serine -> H2O + L-Tryptophan | cytosol | 4.2.1.122, 4.2.1.20 | - | -
Chorismate mutase | Chorismate -> Prephenate | cytosol | 5.4.99.5 | - | -
Prephenate dehydrogenase | NAD+ + Prephenate -> 3-(4-Hydroxyphenyl)pyruvate + CO2 + NADH | cytosol | 1.3.1.12 | - | -
Prephenate dehydratase | H+ + Prephenate -> CO2 + H2O + Phenylpyruvate | cytosol | 4.2.1.51, 4.2.1.91 | - | -

Subsystem: Tyrosine, Tryptophan, and Phenylalanine Metabolism